A_muciniphila_BAA835 (cumbof/muODE): L-arginine biosynthesis IV (archaebacteria)
Organism: an organism or community that the file does not name
5 reactions and 6 genes.

1. hydrogen-carbonate:L-glutamine amido-ligase (ADP-forming, carbamate-phosphorylating), EC 6.3.5.5
   H2O + 2 ATP + L-Glutamine + H2CO3 → Phosphate + 2 H+ + 2 ADP + Carbamoylphosphate + L-Glutamate  (cytosol)
   Genes: NC_010655_1_1252 and (NC_010655_1_1253 or NC_010655_1_620)

2. Carbamoyl-phosphate:L-ornithine carbamoyltransferase, EC 2.1.3.3
   Carbamoylphosphate + Ornithine → Phosphate + H+ + Citrulline  (cytosol)
   Genes: NC_010655_1_1764

3. L-Citrulline:L-aspartate ligase (AMP-forming), EC 6.3.4.5
   ATP + L-Aspartate + Citrulline → PPi + 2 H+ + AMP + L-Argininosuccinate  (cytosol)
   Genes: NC_010655_1_563

4. 2-(Nomega-L-arginino)succinate arginine-lyase (fumarate-forming), EC 4.3.2.1
   L-Argininosuccinate ⇌ Fumarate + L-Arginine  (cytosol)
   Genes: NC_010655_1_844

5. rxn07456, EC 6.3.5.5
   NH3 + 2 ATP + H2CO3 → Phosphate + 2 H+ + 2 ADP + Carbamoylphosphate  (cytosol)
   Genes: NC_010655_1_1252 and (NC_010655_1_1253 or NC_010655_1_620)